One subsystem of GCA_000012845.1 (dienerlab/2026_strain_course), a genome-scale metabolic model of an organism or community that the file does not name: 18 reactions and 5 genes.

- H2O + NAD -> 2 H+ + AMP + Nicotinamide ribonucleotide in the cytosol. NAD+ phosphohydrolase (EC 3.6.1.23, 3.6.1.9), encoded by CP000140_1_171 or CP000140_1_3199.
- H2O + Nicotinamide ribonucleotide -> Phosphate + N-Ribosylnicotinamide in the cytosol. Nicotinamide ribonucleotide phosphohydrolase (EC 3.1.3.5), encoded by CP000140_1_2660.
- H2O + NADP -> Phosphate + NAD in the cytosol. NADP+ 2'-phosphohydrolase (EC 3.1.3.2, 3.1.3.1), encoded by CP000140_1_3982 or CP000140_1_929.
- H2O + AMP -> Phosphate + Adenosine in the cytosol. Adenosine 5'-monophosphate phosphohydrolase (EC 3.1.3.5), encoded by CP000140_1_2660.
- H2O + CMP -> Phosphate + Cytidine in the cytosol. Cytidine-5'-monophosphate phosphohydrolase (EC 3.1.3.5), encoded by CP000140_1_2660.
- H2O + UMP -> Phosphate + Uridine in the cytosol. Uridine 5'-monophosphate phosphohydrolase (EC 3.1.3.5), encoded by CP000140_1_2660.
- H2O + IMP -> Phosphate + Inosine in the cytosol. Inosine 5'-monophosphate phosphohydrolase (EC 3.1.3.5), encoded by CP000140_1_2660.
- H2O + GMP -> Phosphate + Guanosine in the cytosol. Guanosine 5'-monophosphate phosphohydrolase (EC 3.1.3.5), encoded by CP000140_1_2660.
- H2O + dTMP -> Phosphate + Thymidine in the cytosol. Thymidylate 5'-phosphohydrolase (EC 3.1.3.5), encoded by CP000140_1_2660.
- H2O + dCMP -> Phosphate + Deoxycytidine in the cytosol. 2'-Deoxycytidine 5'-monophosphate phosphohydrolase (EC 3.1.3.5), encoded by CP000140_1_2660.
- H2O + dGMP -> Phosphate + Deoxyguanosine in the cytosol. 2'-Deoxyguanosine 5'-monophosphate phosphohydrolase (EC 3.1.3.5), encoded by CP000140_1_2660.
- H2O + dAMP -> Phosphate + Deoxyadenosine in the cytosol. 2'-Deoxyadenosine 5'-monophosphate phosphohydrolase (EC 3.1.3.5), encoded by CP000140_1_2660.
- H2O + dUMP -> Phosphate + Deoxyuridine in the cytosol. 2'-Deoxyuridine 5'-monophosphate phosphohydrolase (EC 3.1.3.5), encoded by CP000140_1_2660.
- H2O + XMP -> Phosphate + Xanthosine in the cytosol. Xanthosine 5'-phosphate phosphohydrolase (EC 3.1.3.5), encoded by CP000140_1_2660.
- H2O + Deamido-NAD -> 2 H+ + AMP + Nicotinate ribonucleotide in the cytosol. Deamino-NAD+ nucleotidohydrolase (EC 3.6.1.23, 3.6.1.9), encoded by CP000140_1_171 or CP000140_1_3199.
- H2O + Nicotinate ribonucleotide -> Phosphate + Nicotinate D-ribonucleoside in the cytosol. Nicotinate D-ribonucleotide phosphohydrolase (EC 3.1.3.5), encoded by CP000140_1_2660.
- H2O + 5'-Ribonucleotide -> H+ + Phosphate + Ribonucleoside in the cytosol. 5'-ribonucleotide phosphohydrolase (EC 3.1.3.5), encoded by CP000140_1_2660.
- H2O + dIMP -> Phosphate + Deoxyinosine in the cytosol. 5'-nucleotidase (dIMP) (EC 3.1.3.5), encoded by CP000140_1_2660.

Subsystem: NAD salvage pathway III (to nicotinamide riboside)